Path2Models BMID000000140212: Reactions with no subsystem (part 6 of 6)
Organism: Vibrio splendidus (strain LGP32)
767 reactions and 559 genes.

- H(+) + 5-methylcytosine1407 in 16S rRNA + S-adenosyl-L-homocysteine <-> cytosine1407 in 16S rRNA + S-adenosyl-L-methionine in the intracellular. MNXR57392_i (EC 2.1.1.178), encoded by MetaCyc_GH64_1381_MONOMER.
- H(+) + S-adenosyl-L-homocysteine + tRNA containing 5-methylaminomethyl-2-thiouridylate <-> S-adenosyl-L-methionine + a tRNA containing 5-aminomethyl-2-thiouridine in the intracellular. S-adenosyl-L-methionine:tRNA 5-methylaminomethyl-2-thiouridine methyltransferase (EC 2.1.1.61), encoded by MetaCyc_GH64_868_MONOMER.
- H(+) + DNA-6-Methyl-Amino-Purines + S-adenosyl-L-homocysteine <-> DNA-Adenines + S-adenosyl-L-methionine in the intracellular. R02961 (EC 2.1.1.72), encoded by MetaCyc_GH64_1347_MONOMER.
- H(+) + 2-O-methylguanosine2251 in 23S rRNA + S-adenosyl-L-homocysteine <-> guanosine2251 in 23S rRNA + S-adenosyl-L-methionine in the intracellular. MNXR62408_i (EC 2.1.1.185), encoded by MetaCyc_GH64_268_MONOMER.
- 2 H2O + CTP(3-) <-> H(+) + 2 H(+) + CMP + 2 phosphate in the intracellular. MNXR9881_i (EC 3.6.1.5), no gene assigned.
- H(+) + ascorbate + L-dehydroascorbate <-> 2 Ascorbate radical in the intracellular. MNXR57496_i (EC 1.11.1.11), no gene assigned.
- 2 H2O + 2 Ascorbate radical <-> 2 H(+) + 2 ascorbate + hydrogen peroxide in the intracellular. MNXR56782_i (EC 1.11.1.11), no gene assigned.
- H(+) + 2 ascorbate + hydrogen peroxide <-> ascorbate + 2 H2O + L-dehydroascorbate in the intracellular. MNXR22154_i (EC 1.11.1.11), no gene assigned.
- H(+) + H2O + L-dehydroascorbate <-> dehydroascorbate (bicyclic form) in the intracellular. MNXR22392_i, no gene assigned.
- H(+) + 2,3-diketogulonate <-> dehydroascorbate (bicyclic form) in the intracellular. MNXR22391_i, no gene assigned.
- 3 H(+) + cyclic-2,3-O-oxalyl-L-threonate <-> dehydroascorbate (bicyclic form) in the intracellular. MNXR22397_i, no gene assigned.
- 3 H(+) + L-threonate + oxalate(2-) <-> hydrogen peroxide + dehydroascorbate (bicyclic form) in the intracellular. MNXR22393_i, no gene assigned.
- 10-formyltetrahydrofolate-4a-carbinolamine: C20H21N7O8 <-> q-10-formyldihydrofolate: C20H19N7O7 + H2O in the intracellular. RXN-13908, encoded by MetaCyc_GH64_4578_MONOMER.
- 2 a biotinylated [BCCP monomer] <-> a biotinylated [BCCP dimer] in the intracellular. MNXR22800_i, no gene assigned.
- CoA + 3α,7α-dihydroxy-24-oxo-5β-cholestanoyl CoA <-> chenodeoxycholoyl-CoA + propanoyl-CoA in the intracellular. MNXR63834_i (EC 2.3.1.176), encoded by MetaCyc_GH64_40_MONOMER or MetaCyc_GH64_835_MONOMER.
- CoA + 3alpha,7alpha,12alpha-trihydroxy-24-oxo-5beta-cholestan-26-oyl-CoA(4-) <-> choloyl-CoA + propanoyl-CoA in the intracellular. MNXR61505_i (EC 2.3.1.176), encoded by MetaCyc_GH64_40_MONOMER or MetaCyc_GH64_835_MONOMER.
- isocitrate(3-) <-> citrate in the intracellular. citrate hydroxymutase (EC 4.2.1.3), encoded by VS_1345 or VS_2522.
- (2S)-2-isopropylmalate(2-) <-> (2R,3S)-3-isopropylmalate(2-) in the intracellular. 3-isopropylmalate dehydratase (EC 4.2.1.33), encoded by VS_0378 or VS_0377 or MetaCyc_GH64_359_MONOMER or MetaCyc_GH64_360_MONOMER.
- H2O + salicyl-6-hydroxy-2-cyclohexene-on-oyl <-> H(+) + salicyl alcohol + 6-hydroxy-2-cyclohexen-one-carboxylate in the intracellular. MNXR22021_i (EC 3.1.1.1), encoded by MetaCyc_GH64_142_MONOMER.
- H2O + benzyl-6-hydroxy-2-cyclohexene-on-oyl <-> H(+) + benzyl alcohol + 6-hydroxy-2-cyclohexen-one-carboxylate in the intracellular. MNXR22022_i (EC 3.1.1.1), encoded by MetaCyc_GH64_142_MONOMER.
- CoA + benzyl benzoate <-> benzoyl-CoA + benzyl alcohol in the intracellular. benzoyl-CoA:benzyl alcohol O-benzoyltransferase (EC 2.3.1.196), no gene assigned.
- H2O + benzoyl-CoA <-> H(+) + CoA + benzoate in the intracellular. MNXR9766_i (EC 3.1.2.23), no gene assigned.
- H2O + benzyl benzoate <-> H(+) + benzoate + benzyl alcohol in the intracellular. MNXR21353_i, no gene assigned.
- beta-lactam + H2O <-> a substituted β-amino acid in the intracellular. beta-Lactamhydrolase (EC 3.5.2.6), encoded by MetaCyc_GH64_4282_MONOMER or MetaCyc_GH64_4559_MONOMER.
- H2O + a lipopolysaccharide <-> O-polysaccharide + lipid A-core in the intracellular. MNXR63109_i, encoded by MetaCyc_GH64_4516_MONOMER.
- colanic acid + lipid A-core <-> MLPS + H2O in the intracellular. MNXR63909_i, encoded by MetaCyc_GH64_4516_MONOMER.
- H(+) + ADP + lipid A-core <-> ADP-L-glycero-beta-D-manno-heptose + galactosyl-(glucosyl)3-(heptosyl)3-Kdo2-lipid A-bisphosphate in the intracellular. MNXR37961_i (EC 2.4.-.-), no gene assigned.
- H(+) + UDP + galactosyl-(glucosyl)3-(heptosyl)3-Kdo2-lipid A-bisphosphate <-> UDP-D-glucose(2-) + galactosyl-(glucosyl)2-(heptosyl)3-Kdo2-lipid A-bisphosphate in the intracellular. MNXR63881_i (EC 2.4.1.58), no gene assigned.
- H(+) + UDP + galactosyl-(glucosyl)2-(heptosyl)3-Kdo2-lipid A-bisphosphate <-> UDP-D-glucose(2-) + galactosyl-glucosyl-(heptosyl)3-Kdo2-lipid A-bisphosphate in the intracellular. MNXR63880_i (EC 2.4.1.73), no gene assigned.
- H(+) + UDP + galactosyl-glucosyl-(heptosyl)3-Kdo2-lipid A-bisphosphate <-> UDP-alpha-D-galactose + glucosyl-(heptosyl)3-Kdo2-lipid A-bisphosphate in the intracellular. MNXR63879_i (EC 2.4.1.44), no gene assigned.
- H(+) + ADP + glucosyl-(heptosyl)3-Kdo2-lipid A-bisphosphate <-> ATP + glucosyl-(heptosyl)3-Kdo2-lipid A-phosphate in the intracellular. MNXR37957_i (EC 2.7.1.-), no gene assigned.
- H(+) + ADP + glucosyl-(heptosyl)3-Kdo2-lipid A-phosphate <-> ADP-L-glycero-beta-D-manno-heptose + glucosyl-(heptosyl)2-Kdo2-lipid A-phosphate in the intracellular. MNXR37956_i (EC 2.4.-.-), no gene assigned.
- H(+) + ADP + glucosyl-(heptosyl)2-Kdo2-lipid A-phosphate <-> ATP + glucosyl-(heptosyl)2-Kdo2-lipid A in the intracellular. MNXR37955_i (EC 2.7.1.-), no gene assigned.
- H(+) + UDP + glucosyl-(heptosyl)2-Kdo2-lipid A <-> UDP-D-glucose(2-) + (heptosyl)2-Kdo2-lipid A in the intracellular. MNXR63878_i (EC 2.4.1.-), no gene assigned.
- H(+) + ADP + (heptosyl)2-Kdo2-lipid A <-> ADP-L-glycero-beta-D-manno-heptose + heptosyl-Kdo2-lipid A in the intracellular. MNXR37951_i (EC 2.-.-.-), encoded by MetaCyc_GH64_180_MONOMER.
- 2 H(+) + ADP-L-glycero-beta-D-manno-heptose + Kdo2-lipid A(6-) <-> ADP + heptosyl-Kdo2-lipid A in the intracellular. MNXR37953_i (EC 2.4.-.-), no gene assigned.
- a glucosylated glycogenin + UDP <-> a glucosylated glycogenin + UDP-D-glucose(2-) in the intracellular. MNXR63367_i (EC 2.4.1.11), encoded by MetaCyc_GH64_1053_MONOMER.
- beta-D-galactose <-> alpha-D-galactose in the intracellular. MNXR8754_i (EC 5.1.3.3, 5.1.3.-), encoded by MetaCyc_GH64_4456_MONOMER.
- H(+) + alpha-D-galactose 1-phosphate(2-) + ADP <-> ATP + alpha-D-galactose in the intracellular. MNXR20373_i (EC 2.7.1.6), no gene assigned.
- L-alanyl-D-glutamate + meso-2,6-diaminopimelic acid dizwitterion <-> L-alanyl-gamma-D-glutamyl-meso-diaminopimelate + H2O in the intracellular. MNXR26670_i, encoded by MetaCyc_GH64_4396_MONOMER.
- a protein with correct disulfide bonds <-> a protein with incorrect disulfide bonds in the intracellular. MNXR20038_i (EC 5.3.4.1), encoded by MetaCyc_GH64_4255_MONOMER.
- a DNA segment <-> a DNA segment in reverse orientation in the intracellular. MNXR24194_i (EC 5.99.1.-), encoded by MetaCyc_GH64_4249_MONOMER.
- an epoxyqueuosine34 in tRNA <-> queuosine at position 34 of a tRNA in the intracellular. MNXR49556_i, no gene assigned.
- beta-D-ribopyranose <-> beta-D-ribose in the intracellular. D-ribose pyranase (EC 5.-.-.-, 5.4.99.-, 5.5.1.n1), encoded by MetaCyc_GH64_4018_MONOMER.
- 2 H2O + 2 a phenoxyl radical of a phenolic donor <-> a phenolic donor + hydrogen peroxide in the intracellular. MNXR20621_i (EC 1.11.1.7), encoded by MetaCyc_GH64_3707_MONOMER.
- H2O + 2-O-(6-phospho-alpha-D-mannosyl)-D-glycerate <-> D-glycerate + D-mannopyranose 6-phosphate(2-) in the intracellular. 2-O-(6-phospho-alpha-D-mannosyl)-D-glycerate 6-phosphomannohydrolase (EC 3.2.1.170), encoded by MetaCyc_GH64_3688_MONOMER.
- H2O + 4-coumaroyl-CoA <-> 3-(4-hydroxyphenyl)-3-hydroxy-propionyl-CoA in the intracellular. MNXR21330_i (EC 4.2.1.17), encoded by MetaCyc_GH64_3586_MONOMER.
- a cis-Δ3-decenoyl-[acp] <-> a trans-Δ2-decenoyl-[acp] in the intracellular. MNXR20037_i (EC 5.3.3.14), no gene assigned.
- H2O + a trans-Δ2-decenoyl-[acp] <-> an (R)-3-hydroxydecanoyl-[acp] in the intracellular. MNXR20342_i (EC 4.2.1.59), no gene assigned.
- a protein with oxidized disulfide bonds <-> a protein with reduced sulfide groups in the intracellular. MNXR20312_i, encoded by MetaCyc_GH64_3207_MONOMER.
- H2O + 5-chloro-4-hydroxy-2-oxopentanoate <-> 5-chloro-5-deoxy-D-ribonate in the intracellular. MNXR21669_i (EC 4.2.1.-), encoded by MetaCyc_GH64_3071_MONOMER.
- ATP + protein polypeptide chain <-> a phosphoprotein + ADP in the intracellular. ATP:protein phosphotransferase (EC 2.7.1.13, 2.7.11.1, 2.7.11.10, 2.7.11.11, 2.7.11.12, 2.7.11.13, 2.7.11.17, 2.7.11.21, 2.7.11.22, 2.7.11.24, 2.7.11.25, 2.7.11.30, 2.7.11.8, 2.7.11.9, 2.7.12.1, 2.7.12.2), encoded by MetaCyc_GH64_4108_MONOMER or MetaCyc_GH64_3064_MONOMER.
- a D-5-monosubstituted hydantoin <-> an L-5-monosubstituted hydantoin in the intracellular. D-5-monosubstituted-hydantoin racemase (EC 5.1.99.5), encoded by MetaCyc_GH64_3136_MONOMER.
- L-5-benzyl-hydantoin <-> D-5-benzyl-hydantoin in the intracellular. MNXR63743_i, encoded by MetaCyc_GH64_3136_MONOMER.
- ADP + single-stranded DNA + phosphate <-> a supercoiled duplex DNA + ATP in the intracellular. MNXR63871_i, encoded by MetaCyc_GH64_150_MONOMER or MetaCyc_GH64_273_MONOMER or MetaCyc_GH64_677_MONOMER or MetaCyc_GH64_1037_MONOMER or MetaCyc_GH64_1615_MONOMER or MetaCyc_GH64_1619_MONOMER or MetaCyc_GH64_3008_MONOMER.
- cleaved repressor LexA <-> repressor LexA in the intracellular. MNXR19906_i (EC 3.4.21.88), encoded by MetaCyc_GH64_2945_MONOMER.
- an insertion sequence element IS30 <-> an insertion sequence IS30 with integrated transposon in the intracellular. MNXR24206_i (EC 2.7.7.-), encoded by MetaCyc_GH64_3462_MONOMER or MetaCyc_GH64_3468_MONOMER or MetaCyc_GH64_1425_MONOMER or MetaCyc_GH64_2927_MONOMER.
- H(+) + H2O + guanidine + (S)-1-pyrroline-5-carboxylate <-> H(+) + N(omega)-hydroxyarginine in the intracellular. MNXR9565_i (EC 1.14.11.34), no gene assigned.
- peptidylproline (ω = 180) <-> peptidylproline (ω = 0) in the intracellular. MNXR49336_i (EC 5.2.1.8), encoded by MetaCyc_GH64_3378_MONOMER or MetaCyc_GH64_3640_MONOMER or MetaCyc_GH64_519_MONOMER or MetaCyc_GH64_663_MONOMER or MetaCyc_GH64_1981_MONOMER or MetaCyc_GH64_2057_MONOMER or MetaCyc_GH64_2164_MONOMER or MetaCyc_GH64_2751_MONOMER.
- H(+) + UDP-N-acetylmuramoyl-L-alanyl-D-gamma-glutamyl-meso-2,6-diaminoheptanedioate(4-) + ADP + phosphate <-> ATP + UDP-N-acetyl-alpha-D-muramate + L-Ala-D-Glu-meso-A2pm in the intracellular. MNXR56026_i (EC 6.3.2.-), encoded by MetaCyc_GH64_2720_MONOMER.
- a peptidoglycan polymer <-> a peptidoglycan polymer with GlcNAc end + a peptidoglycan polymer with 1,6-anhydromuropeptide end in the intracellular. MNXR24217_i (EC 3.2.1.-), encoded by MetaCyc_GH64_533_MONOMER or MetaCyc_GH64_654_MONOMER or MetaCyc_GH64_856_MONOMER or MetaCyc_GH64_2290_MONOMER or MetaCyc_GH64_2651_MONOMER.
- 2-Hydroxy-2,4-pentadienoate <-> (3Z)-2-oxopent-3-enoate in the intracellular. MNXR63002_i, no gene assigned.
- 2,3-diketogulonate <-> 2-carboxy-L-xylonolactone in the intracellular. MNXR22398_i, no gene assigned.
- H2O + 2-carboxy-L-xylonolactone <-> H(+) + 2-carboxy-L-threo-pentonate in the intracellular. MNXR22399_i, no gene assigned.
- (6R)-5,10-methenyltetrahydrofolate + ADP + phosphate <-> (6S)-5-formyltetrahydrofolate(2-) + ATP in the intracellular. MNXR2316_i (EC 6.3.3.2), encoded by MetaCyc_GH64_2596_MONOMER.
- cyclic- 3,4-O-oxalyl-L-threonate <-> cyclic-2,3-O-oxalyl-L-threonate in the intracellular. MNXR22400_i, no gene assigned.
- a tRNA pseudouridine38-40 <-> a tRNA uridine38-40 in the intracellular. MNXR48354_i (EC 5.4.99.12), encoded by MetaCyc_GH64_874_MONOMER or MetaCyc_GH64_2316_MONOMER or MetaCyc_GH64_2562_MONOMER.
- cyclomaltodextrin <-> starch in the intracellular. MNXR62562_i (EC 2.4.1.19), encoded by MetaCyc_GH64_2544_MONOMER.
- starch + H2O <-> a large-branched glucan in the intracellular. MNXR22478_i (EC 3.2.1.1), encoded by MetaCyc_GH64_3379_MONOMER.
- H(+) + H2O + N-methylmyosmine <-> H(+) + pseudooxynicotine in the intracellular. MNXR62778_i, no gene assigned.
- GlcNAc-1,6-anhMurNAc-L-Ala-γ-D-Glu-DAP-D-Ala + H2O <-> N-acetyl-β-D-glucosamine(anhydrous)-N-acetylmuramate + L-alanyl-gamma-D-glutamyl-meso-diaminopimelate-D-alanine in the intracellular. MNXR24228_i (EC 3.5.1.28), encoded by MetaCyc_GH64_256_MONOMER or MetaCyc_GH64_2504_MONOMER.
- N-acetyl-beta-D-glucosamine + 1,6-anhydro-N-acetyl-beta-muramate <-> N-acetyl-β-D-glucosamine(anhydrous)-N-acetylmuramate + H2O in the intracellular. MNXR63890_i (EC 3.2.1.52), encoded by MetaCyc_GH64_3127_MONOMER or MetaCyc_GH64_527_MONOMER or MetaCyc_GH64_2472_MONOMER.
- H2O + an N-acetyl-D-galactosalaminyl-[glycoprotein] <-> Polysaccharide + N-acetyl-beta-D-galactosamine in the intracellular. MNXR62415_i (EC 3.2.1.52), encoded by MetaCyc_GH64_3127_MONOMER or MetaCyc_GH64_527_MONOMER or MetaCyc_GH64_2472_MONOMER.
- H(+) + N-acetyl-D-glucosamine 6-phosphate + ADP <-> N-acetyl-beta-D-glucosamine + ATP in the intracellular. MNXR20567_i (EC 2.7.1.59), encoded by MetaCyc_GH64_1477_MONOMER or MetaCyc_GH64_2471_MONOMER.
- H(+) + serine zwitterion + phosphate <-> H(+) + O-phosphonatooxyserine(2-) + H2O in the intracellular. MNXR56429_i (EC 3.1.3.3), encoded by MetaCyc_GH64_4593_MONOMER or MetaCyc_GH64_2417_MONOMER.
- 3-trans,5-cis-tetradecadienoyl-CoA <-> 2-trans,5-cis-tetradecadienoyl-CoA in the intracellular. MNXR63919_i, no gene assigned.
- H2O + 2-trans,5-cis-tetradecadienoyl-CoA <-> 3-hydroxy-5-cis-tetradecenoyl-CoA in the intracellular. MNXR24269_i, encoded by MetaCyc_GH64_3586_MONOMER.
- H2O + phosphatidylglycerophosphate (1-octadecenoyl(9Z), 2-palmitoyl) <-> phosphate + 1-18:1-2-16:0-phosphatidylglycerol in the intracellular. MNXR62919_i (EC 3.1.3.27), encoded by MetaCyc_GH64_2366_MONOMER.
- a tRNA pseudouridine13 <-> a tRNA uridine13 in the intracellular. MNXR9192_i (EC 5.4.99.27), encoded by MetaCyc_GH64_2316_MONOMER.
- a tRNA pseudouridine32 <-> a tRNA uridine32 in the intracellular. MNXR9193_i (EC 5.4.99.28), encoded by MetaCyc_GH64_732_MONOMER or MetaCyc_GH64_1039_MONOMER or MetaCyc_GH64_2316_MONOMER.
- a tRNA pseudouridine55 <-> a tRNA uridine55 in the intracellular. MNXR9190_i (EC 5.4.99.25), encoded by MetaCyc_GH64_3636_MONOMER or MetaCyc_GH64_2316_MONOMER.
- a tRNA pseudouridine65 <-> a tRNA uridine65 in the intracellular. MNXR9191_i (EC 5.4.99.26), encoded by MetaCyc_GH64_2316_MONOMER.
- sedoheptulose 7-phosphate(2-) <-> D-glycero-D-manno-heptose 7-phosphate in the intracellular. D-glycero-beta-D-manno-heptose-7-phosphate aldose-ketose-isomerase (EC 5.3.1.28), encoded by MetaCyc_GH64_419_MONOMER or MetaCyc_GH64_2281_MONOMER.
- H(+) + D-glycero-beta-D-manno-heptose 1,7-bisphosphate + ADP <-> D-glycero-D-manno-heptose 7-phosphate + ATP in the intracellular. MNXR58824_i (EC 2.7.1.167), encoded by MetaCyc_GH64_399_MONOMER.
- H2O + adenosylcobalamin 5'-phosphate <-> adenosylcobalamin + phosphate in the intracellular. MNXR9339_i (EC 3.1.3.73), no gene assigned.
- cellodextrin <-> cellulose + H2O in the intracellular. MNXR49662_i (EC 3.2.1.4), no gene assigned.
- maltotetraose <-> cellulose + H2O in the intracellular. MNXR62578_i (EC 3.2.1.-), no gene assigned.
- H2O + 3-trans,5-cis-tetradecadienoyl-CoA <-> H(+) + CoA + 3-trans,5-cis-tetradecadienoate in the intracellular. MNXR63918_i (EC 3.1.2.-), encoded by MetaCyc_GH64_2130_MONOMER.
- 2-ammonio-2-deoxy-D-glucopyranose 6-phosphate(1-) + 2-ammonio-2-deoxy-D-glucopyranose <-> β-D-glucosaminyl-(1->4)-β-D-glucosamine-6-phosphate + H2O in the intracellular. MNXR62646_i (EC 3.2.1.-), no gene assigned.
- a pseudouridine2605 in 23S rRNA <-> a 23S rRNA uridine2605 in the intracellular. MNXR9199_i (EC 5.4.99.22), encoded by MetaCyc_GH64_541_MONOMER or MetaCyc_GH64_732_MONOMER or MetaCyc_GH64_1039_MONOMER or MetaCyc_GH64_1928_MONOMER.
- ATP + double-stranded DNA <-> a negatively supercoiled DNA + ADP + phosphate in the intracellular. MNXR61838_i (EC 5.99.1.3), encoded by MetaCyc_GH64_13_MONOMER or MetaCyc_GH64_1903_MONOMER.
- a negatively supercoiled DNA <-> a relaxed DNA in the intracellular. MNXR20040_i (EC 5.99.1.2), encoded by MetaCyc_GH64_405_MONOMER or MetaCyc_GH64_406_MONOMER or MetaCyc_GH64_910_MONOMER or MetaCyc_GH64_1051_MONOMER.
- (S)-4,5-dihydroxypentane-2,3-dione <-> (2R,4S)-2-methyl-2,4-dihydroxydihydrofuran-3-one in the intracellular. MNXR62124_i, no gene assigned.
- H2O + (2R,4S)-2-methyl-2,4-dihydroxydihydrofuran-3-one <-> (2R,4S)-2-methyltetrahydrofuran-2,3,3,4-tetrol in the intracellular. MNXR62125_i, no gene assigned.
- (S)-4,5-dihydroxypentane-2,3-dione <-> (2S,4S)-2-methyl-2,4-dihydroxydihydrofuran-3-one in the intracellular. MNXR20792_i, no gene assigned.
- H2O + (2S,4S)-2-methyl-2,4-dihydroxydihydrofuran-3-one <-> (2S,4S)-2-methyl-2,3,3,4-tetrahydroxytetrahydrofuran in the intracellular. MNXR20794_i, no gene assigned.
- tetrahydroxoborate(1-) + (2S,4S)-2-methyl-2,3,3,4-tetrahydroxytetrahydrofuran <-> (2S,4S)-2-methyl-2,3,3,4-tetrahydroxytetrahydrofuran-borate + 2 H2O in the intracellular. MNXR20795_i, no gene assigned.
- 2 H(+) + (E)-cinnamoyl-CoA(4-) <-> 3-phenylpropionyl-CoA in the intracellular. MNXR62091_i, no gene assigned.
- H(+) + GMP(3-) + adenosylcobalamin 5'-phosphate <-> adenosylcobinamide-GDP + alpha-ribazole 5'-phosphate(2-) in the intracellular. MNXR11325_i (EC 2.7.8.26), encoded by MetaCyc_GH64_1670_MONOMER.
- H(+) + a purine diphosphate + adenosylcobinamide phosphate(1-) <-> a purine triphosphate + adenosylcobinamide in the intracellular. MNXR61609_i (EC 2.7.1.156), encoded by MetaCyc_GH64_1669_MONOMER.
- H(+) + adenosylcobinamide + ADP + phosphate <-> 1-amino-propan-2-ol + ATP + adenosylcobyrate in the intracellular. MNXR61842_i (EC 6.3.1.10), encoded by MetaCyc_GH64_449_MONOMER.
- H2O + 3-β-hydroxyandrost-5-en-17-one 3-sulfate <-> 3 H(+) + dehydroepiandrosterone + sulfate in the intracellular. MNXR38070_i (EC 3.1.6.2), encoded by MetaCyc_GH64_3948_MONOMER or MetaCyc_GH64_3959_MONOMER or MetaCyc_GH64_3960_MONOMER or MetaCyc_GH64_1608_MONOMER.
- cyclobutadipyrimidine <-> DNA-Adjacent-Pyrimidines in the intracellular. MNXR61929_i (EC 4.1.99.3), encoded by MetaCyc_GH64_4522_MONOMER or MetaCyc_GH64_1588_MONOMER.
- DNA combined with exogenous DNA to form a recombinational junction <-> resolution of recombinational junction formation of two intact strands in the intracellular. MNXR19655_i (EC 3.1.22.4), encoded by MetaCyc_GH64_1075_MONOMER.
- Leu-tRNA(Leu) + protein polypeptide chain <-> L-leucyl-protein + polynucleotide in the intracellular. L-Leucyl-tRNA:protein leucyltransferase (EC 2.3.2.6), encoded by MetaCyc_GH64_1047_MONOMER.
- polynucleotide <-> tRNA containing 5,6-dihydrouridine in the intracellular. MNXR63853_i, encoded by MetaCyc_GH64_283_MONOMER or MetaCyc_GH64_972_MONOMER or MetaCyc_GH64_2893_MONOMER.
- H2O + N-substituted aminoacyl-tRNA <-> an N-substituted amino acid + polynucleotide in the intracellular. MNXR61873_i (EC 3.1.1.29), encoded by MetaCyc_GH64_720_MONOMER.
- protein polypeptide chain + Arg-tRNA(Arg) <-> tRNA(Arg) + a [protein]-L-arginine in the intracellular. MNXR61880_i (EC 2.3.2.8), encoded by MetaCyc_GH64_1046_MONOMER.
- a 23S rRNA pseudouridine2457 <-> a 23S rRNA uridine2457 in the intracellular. MNXR9197_i (EC 5.4.99.20), encoded by MetaCyc_GH64_541_MONOMER or MetaCyc_GH64_732_MONOMER or MetaCyc_GH64_1039_MONOMER.
- a 23S rRNA pseudouridine955/2504/2580 <-> a 23S rRNA uridine955/2504/2580 in the intracellular. MNXR21745_i (EC 5.4.99.24), encoded by MetaCyc_GH64_541_MONOMER or MetaCyc_GH64_732_MONOMER or MetaCyc_GH64_987_MONOMER or MetaCyc_GH64_1039_MONOMER.
- a 23S rRNA pseudouridine2604 <-> a uridine2604 in 23S rRNA in the intracellular. MNXR9198_i (EC 5.4.99.21), encoded by MetaCyc_GH64_541_MONOMER or MetaCyc_GH64_732_MONOMER or MetaCyc_GH64_1039_MONOMER.
- a 23S rRNA pseudouridine1911/1915/1917 <-> a 23S rRNA uridine1911/1915/1917 in the intracellular. MNXR21744_i (EC 5.4.99.23), encoded by MetaCyc_GH64_541_MONOMER or MetaCyc_GH64_732_MONOMER or MetaCyc_GH64_1039_MONOMER.
- ATP + cob(I)yrinate a,c-diamide <-> adenosylcob(III)yrinate a,c-diamide + triphosphate(4-) in the intracellular. MNXR62102_i (EC 2.5.1.17), encoded by MetaCyc_GH64_983_MONOMER.
- a 3'-terminal unsaturated sugar + a 5'-phosphopolynucleotide <-> a DNA containing abasic site in the intracellular. MNXR20028_i (EC 4.2.99.18), encoded by MetaCyc_GH64_941_MONOMER.
- AMP + RNase II substrate with no poly-A tail <-> RNase II poly-A substrate mRNA in the intracellular. MNXR24324_i (EC 3.1.13.1), encoded by MetaCyc_GH64_3328_MONOMER or MetaCyc_GH64_4216_MONOMER or MetaCyc_GH64_327_MONOMER or MetaCyc_GH64_937_MONOMER.
- CMP + H2O <-> cytidine + phosphate in the intracellular. RXN-14026, encoded by MetaCyc_GH64_730_MONOMER or MetaCyc_GH64_3862_MONOMER.
- H2O + Asn-tRNA(Asn) <-> 2 H(+) + L-asparagine zwitterion + tRNA(Asn) in the intracellular. MNXR62606_i (EC 3.1.1.29), encoded by MetaCyc_GH64_720_MONOMER.
- double-stranded DNA <-> a 5'-phosphooligonucleotide in the intracellular. MNXR63859_i (EC 3.1.11.5), encoded by MetaCyc_GH64_647_MONOMER or MetaCyc_GH64_649_MONOMER or MetaCyc_GH64_650_MONOMER.
- H2O + chitin <-> chitodextrin in the intracellular. MNXR61689_i (EC 3.2.1.14), encoded by MetaCyc_GH64_3628_MONOMER or MetaCyc_GH64_4485_MONOMER or MetaCyc_GH64_604_MONOMER.
- H2O + chitodextrin <-> beta-D-GlcpNAc-(1->4)-beta-D-GlcpNAc-(1->4)-beta-D-GlcpNAc in the intracellular. MNXR62644_i (EC 3.2.1.14), encoded by MetaCyc_GH64_3628_MONOMER or MetaCyc_GH64_4485_MONOMER or MetaCyc_GH64_604_MONOMER.
- H2O + beta-D-GlcpNAc-(1->4)-beta-D-GlcpNAc-(1->4)-beta-D-GlcpNAc <-> N-acetyl-D-glucosamine + N,N'-diacetylchitobiose in the intracellular. MNXR62645_i (EC 3.2.1.52), encoded by MetaCyc_GH64_3127_MONOMER or MetaCyc_GH64_527_MONOMER or MetaCyc_GH64_2472_MONOMER.
- N,N'-diacetylchitobiose + phosphate <-> N-acetyl-D-glucosamine + N-acetyl-alpha-D-glucosamine 1-phosphate(2-) in the intracellular. N,N'-diacetylchitobiose:phosphate N-acetyl-D-glucosaminyltransferase (EC 2.4.1.280, 2.4.1.-), no gene assigned.
- H2O + chitodextrin <-> N,N'-diacetylchitobiose in the intracellular. MNXR62643_i (EC 3.2.1.14), encoded by MetaCyc_GH64_3628_MONOMER or MetaCyc_GH64_4485_MONOMER or MetaCyc_GH64_604_MONOMER.
- H2O + chitin <-> N,N'-diacetylchitobiose in the intracellular. MNXR37580_i (EC 3.2.1.-), encoded by MetaCyc_GH64_3628_MONOMER or MetaCyc_GH64_4485_MONOMER or MetaCyc_GH64_604_MONOMER.
- D-arabinose 5-phosphate <-> D-ribulose 5-phosphate(2-) in the intracellular. D-arabinose-5-phosphate aldose-ketose-isomerase (EC 5.3.1.13), encoded by MetaCyc_GH64_2702_MONOMER or MetaCyc_GH64_210_MONOMER.
- H(+) + ADP + a protein-L-tyrosine phosphate <-> ATP + a [protein]-L-tyrosine in the intracellular. MNXR19561_i (EC 2.7.10.1, 2.7.10.2), encoded by MetaCyc_GH64_206_MONOMER.
- H2O + a protein-L-tyrosine phosphate <-> a [protein]-L-tyrosine + phosphate in the intracellular. MNXR20666_i (EC 3.1.3.48), encoded by MetaCyc_GH64_984_MONOMER or MetaCyc_GH64_205_MONOMER.
- a 23S rRNA pseudouridine746 <-> a 23S rRNA uridine746 in the intracellular. MNXR9194_i (EC 5.4.99.29), encoded by MetaCyc_GH64_541_MONOMER.
- H2O + 1,6-anhydro-N-acetyl-beta-muramate + ATP <-> H(+) + N-acetyl-beta-muramate 6-phosphate + ADP in the intracellular. ATP:1,6-anhydro-N-acetylmuramate 6-phosphotransferase (EC 2.7.1.170), encoded by MetaCyc_GH64_526_MONOMER.
- an AP(apurinic or apyrimidinic) site created by glycosylic bond cleavage <-> AP site removed from DNA in the intracellular. MNXR19648_i (EC 3.1.21.2), encoded by MetaCyc_GH64_481_MONOMER.
- glycolaldehyde + 2-amino-6-(hydroxymethyl)-7,8-dihydropteridin-4-ol <-> 7,8-dihydromonapterin in the intracellular. MNXR62226_i (EC 4.1.2.25), encoded by MetaCyc_GH64_386_MONOMER.
- single-stranded DNA <-> a short RNA Segment in the intracellular. MNXR63873_i (EC 2.7.7.-), encoded by MetaCyc_GH64_380_MONOMER.
- an AP(apurinic or apyrimidinic) site created by glycosylic bond cleavage <-> a damaged DNA (purine or pyrimidine) in the intracellular. MNXR24139_i (EC 3.2.2.23), encoded by MetaCyc_GH64_178_MONOMER.
- glycine + L-tyrosine zwitterion + L-aspartate(1-) + L-lysinium(1+) + L-threonine zwitterion + L-isoleucine zwitterion + L-leucine zwitterion + L-valine zwitterion + L-argininium(1+) + L-asparagine zwitterion + glutamate(1-) + L-glutamine zwitterion + L-proline + L-histidine zwitterion + L-alanine zwitterion + L-serine + L-cysteine zwitterion + L-methionine zwitterion + L-phenylalanine + L-tryptophan zwitterion + AMP + GMP(3-) + CMP + UMP(2-) + dAMP + dGMP(2-) + dCMP(2-) + dTMP + glycogen + ATP -> ADP + phosphate + biomass in the biomass. BIOMASS_REACTION, no gene assigned.
- H(+) + thiamine(1+) monophosphate(2-) + ADP <-> ATP + thiamine(1+) in the intracellular. MNXR5103_i (EC 2.7.1.89), no gene assigned.
- polypeptide <-> 2 polypeptide in the intracellular. MNXR19827_i (EC 3.4.11.-, 3.4.11.2, 3.4.21.-), encoded by MetaCyc_GH64_850_MONOMER.
- ATP + long chain polyphosphate <-> long chain polyphosphate + ADP in the intracellular. MNXR20651_i (EC 2.7.4.1), encoded by MetaCyc_GH64_558_MONOMER.
- H2O + long chain polyphosphate <-> long chain polyphosphate + phosphate in the intracellular. MNXR20341_i (EC 3.6.1.11), encoded by MetaCyc_GH64_557_MONOMER.